ROS detoxification in Klebsiella pneumoniae subsp pneumoniae KPNIH1
Subsystem of AGORA2 Klebsiella pneumoniae subsp pneumoniae KPNIH1, a genome-scale metabolic model of Klebsiella pneumoniae subsp pneumoniae KPNIH1, version 2.01. It holds 3 reactions and 6 genes.
Reactions are grouped by the subsystem they have in other AGORA2 strains.

- 2 H+ + 2 superoxide -> Hydrogen peroxide + O2 in the cytoplasm. Superoxide Dismutase (EC 1.15.1.1), encoded by KPNIH1_RS00365 or KPNIH1_RS15160 or KPNIH1_RS15110. KEGG R00275; MetaNetX MNXR104498.
- Hydrogen peroxide + Reduced thioredoxin -> 2 H2O + Oxidized thioredoxin in the cytoplasm. hydrogen peroxide reductase (thioredoxin) (EC 1.11.1.7), encoded by KPNIH1_RS00700. MetaNetX MNXR84323.
- 2 Hydrogen peroxide -> 2 H2O + O2 in the cytoplasm. Hydrogen-Peroxide:Hydrogen-Peroxide Oxidoreductase Ec:1.11.1.6, encoded by KPNIH1_RS10965 or KPNIH1_RS14255 or KPNIH1_RS14255 or KPNIH1_RS10965. MetaNetX MNXR1045.